A KEGG organism pathway
Organism: Cellulomonas wangleii (Prokaryotes > Bacteria > Actinomycetota > Cellulomonas) (part 2 of 6)
The steps and any description are KEGG's general ones. This genome's genes are matched to them by orthology.

## Reaction sequence 21
Step 4: UDP-alpha-D-galactose <=> UDP-glucose. UDP-glucose <=> UDP-alpha-D-galactose (R00291, EC 5.1.3.2). Catalysed by UDP-glucose 4-epimerase: galE (KG103_14770).

## Reaction sequence 22
Step 1: 3-Methyl-2-oxobutanoic acid + Acetyl-CoA <=> alpha-Isopropylmalate. alpha-Isopropylmalate + CoA <=> Acetyl-CoA + 3-Methyl-2-oxobutanoic acid + H2O (R01213, EC 2.3.3.13). Catalysed by 2-isopropylmalate synthase: cimA (KG103_06040), leuA (KG103_11180).
Step 2: alpha-Isopropylmalate => (2R,3S)-3-Isopropylmalate. alpha-Isopropylmalate <=> 2-Isopropylmaleate + H2O (R03968, EC 4.2.1.33). Catalysed by 3-isopropylmalate/(R)-2-methylmalate dehydratase large subunit: leuC (KG103_11715); 3-isopropylmalate/(R)-2-methylmalate dehydratase small subunit: leuD (KG103_11710). Then: (2R,3S)-3-Isopropylmalate <=> 2-Isopropylmaleate + H2O (R04001, EC 4.2.1.33). Catalysed by 3-isopropylmalate/(R)-2-methylmalate dehydratase large subunit: leuC; 3-isopropylmalate/(R)-2-methylmalate dehydratase small subunit: leuD.
Step 3: (2R,3S)-3-Isopropylmalate <=> 4-Methyl-2-oxopentanoate. (2R,3S)-3-Isopropylmalate + NAD+ <=> (2S)-2-Isopropyl-3-oxosuccinate + NADH + H+ (R04426, EC 1.1.1.85). Catalysed by 3-isopropylmalate dehydrogenase: KG103_06025. Then: 4-Methyl-2-oxopentanoate + CO2 <=> (2S)-2-Isopropyl-3-oxosuccinate (R01652). Non-enzymatic.

## Reaction sequence 23
Step 1: D-Glucose 1-phosphate <=> dTDP-glucose. dTTP + D-Glucose 1-phosphate <=> Diphosphate + dTDP-glucose (R02328, EC 2.7.7.24). Catalysed by glucose-1-phosphate thymidylyltransferase: rfbA (KG103_11895).
Step 2: dTDP-glucose <=> dTDP-4-oxo-6-deoxy-D-glucose. dTDP-glucose <=> dTDP-4-oxo-6-deoxy-D-glucose + H2O (R06513, EC 4.2.1.46). Catalysed by dTDP-glucose 4,6-dehydratase: rfbB (KG103_12000).
Step 3: dTDP-4-oxo-6-deoxy-D-glucose <=> dTDP-4-dehydro-beta-L-rhamnose (R06514, EC 5.1.3.13). Catalysed by dTDP-4-dehydrorhamnose 3,5-epimerase: rfbC (KG103_11950), KG103_18300.
Step 4: dTDP-4-dehydro-beta-L-rhamnose <=> dTDP-L-rhamnose. dTDP-L-rhamnose + NADP+ <=> dTDP-4-dehydro-beta-L-rhamnose + NADPH + H+ (R02777, EC 1.1.1.133). Catalysed by dTDP-4-dehydrorhamnose reductase: rfbD (KG103_11935).

## Reaction sequence 24
Step 1: Octanoyl-[acp] <=> [Lipoyl-carrier protein E2]-N6-octanoyl-L-lysine. Octanoyl-[acp] + Lipoyl-carrier protein E2 <=> [Lipoyl-carrier protein E2]-N6-octanoyl-L-lysine + Acyl-carrier protein (R12427, EC 2.3.1.181). Catalysed by lipoyl(octanoyl) transferase: lipB (KG103_10805).
Step 2: [Lipoyl-carrier protein E2]-N6-octanoyl-L-lysine <=> Enzyme N6-(dihydrolipoyl)lysine. [Lipoyl-carrier protein E2]-N6-octanoyl-L-lysine + [Fe-S] cluster scaffold protein carrying a [4Fe-4S]2+ cluster + 2 S-Adenosyl-L-methionine + 2 Reduced [2Fe-2S] ferredoxin + 8 H+ <=> Enzyme N6-(dihydrolipoyl)lysine + [Fe-S] cluster scaffold protein + 2 Hydrogen sulfide + 4 Fe2+ + 2 L-Methionine + 2 5'-Deoxyadenosine + 2 Oxidized [2Fe-2S] ferredoxin (R12423, EC 2.8.1.8). Catalysed by lipoyl synthase: lipA (KG103_10815).
Step 3: From the substrate of step 1: Octanoyl-[acp] <=> [Glycine cleavage system H]-N6-octanoyl-L-lysine. Octanoyl-[acp] + Glycine cleavage system H <=> [Glycine cleavage system H]-N6-octanoyl-L-lysine + Acyl-carrier protein (R12428, EC 2.3.1.181). Catalysed by lipoyl(octanoyl) transferase: lipB.
Step 4: [Glycine cleavage system H]-N6-octanoyl-L-lysine <=> Dihydrolipoylprotein. [Glycine cleavage system H]-N6-octanoyl-L-lysine + [Fe-S] cluster scaffold protein carrying a [4Fe-4S]2+ cluster + 2 S-Adenosyl-L-methionine + 2 Reduced [2Fe-2S] ferredoxin + 8 H+ <=> Dihydrolipoylprotein + [Fe-S] cluster scaffold protein + 2 Hydrogen sulfide + 4 Fe2+ + 2 L-Methionine + 2 5'-Deoxyadenosine + 2 Oxidized [2Fe-2S] ferredoxin (R12424, EC 2.8.1.8). Catalysed by lipoyl synthase: lipA.

## Reaction sequence 25
Step 1: 5-(2-Hydroxyethyl)-4-methylthiazole <=> 4-Methyl-5-(2-phosphooxyethyl)thiazole. ATP + 5-(2-Hydroxyethyl)-4-methylthiazole <=> ADP + 4-Methyl-5-(2-phosphooxyethyl)thiazole (R04448, EC 2.7.1.50). Catalysed by hydroxyethylthiazole kinase: thiM (KG103_08220).
Step 2: New starting compound: 4-Amino-5-hydroxymethyl-2-methylpyrimidine <=> 4-Amino-2-methyl-5-(phosphooxymethyl)pyrimidine. ATP + 4-Amino-5-hydroxymethyl-2-methylpyrimidine <=> ADP + 4-Amino-2-methyl-5-(phosphooxymethyl)pyrimidine (R03471, EC 2.7.1.49). Catalysed by hydroxymethylpyrimidine kinase / phosphomethylpyrimidine kinase / thiamine-phosphate diphosphorylase: thiD (KG103_08230).
Step 3: 4-Amino-2-methyl-5-(phosphooxymethyl)pyrimidine <=> 4-Amino-5-hydroxymethyl-2-methylpyrimidine diphosphate. ATP + 4-Amino-2-methyl-5-(phosphooxymethyl)pyrimidine <=> ADP + 4-Amino-5-hydroxymethyl-2-methylpyrimidine diphosphate (R04509, EC 2.7.4.7). Catalysed by hydroxymethylpyrimidine kinase / phosphomethylpyrimidine kinase / thiamine-phosphate diphosphorylase: thiD.
Step 4: 4-Amino-5-hydroxymethyl-2-methylpyrimidine diphosphate + 4-Methyl-5-(2-phosphooxyethyl)thiazole <=> Thiamin monophosphate. 4-Amino-5-hydroxymethyl-2-methylpyrimidine diphosphate + 4-Methyl-5-(2-phosphooxyethyl)thiazole <=> Diphosphate + Thiamin monophosphate (R03223, EC 2.5.1.3). Catalysed by thiamine-phosphate pyrophosphorylase: KG103_08225; hydroxymethylpyrimidine kinase / phosphomethylpyrimidine kinase / thiamine-phosphate diphosphorylase: thiD.

## Reaction sequence 26
Step 1: 3-Phospho-D-glycerate <=> 3-Phosphonooxypyruvate. 3-Phospho-D-glycerate + NAD+ <=> 3-Phosphonooxypyruvate + NADH + H+ (R01513, EC 1.1.1.95). Catalysed by D-3-phosphoglycerate dehydrogenase / 2-oxoglutarate reductase: serA (KG103_07910).
Step 2: 3-Phosphonooxypyruvate <=> O-Phospho-L-serine. O-Phospho-L-serine + 2-Oxoglutarate <=> 3-Phosphonooxypyruvate + L-Glutamate (R04173, EC 2.6.1.52). Catalysed by phosphoserine aminotransferase: KG103_04080.
Step 3: O-Phospho-L-serine <=> L-Serine. O-Phospho-L-serine + H2O <=> L-Serine + Orthophosphate (R00582, EC 3.1.3.3). Catalysed by phosphoserine phosphatase: serB (KG103_08510).

## Reaction sequence 27
Step 1: Dimethylallyl diphosphate + Isopentenyl diphosphate <=> Geranyl diphosphate. Dimethylallyl diphosphate + Isopentenyl diphosphate <=> Diphosphate + Geranyl diphosphate (R01658, EC 2.5.1.1). Catalysed by geranylgeranyl diphosphate synthase, type I: KG103_10575.
Step 2: Geranyl diphosphate + Isopentenyl diphosphate <=> trans,trans-Farnesyl diphosphate. Geranyl diphosphate + Isopentenyl diphosphate <=> Diphosphate + trans,trans-Farnesyl diphosphate (R02003, EC 2.5.1.10). Catalysed by geranylgeranyl diphosphate synthase, type I: KG103_10575.
Step 3: trans,trans-Farnesyl diphosphate + Isopentenyl diphosphate <=> Geranylgeranyl diphosphate. trans,trans-Farnesyl diphosphate + Isopentenyl diphosphate <=> Diphosphate + Geranylgeranyl diphosphate (R02061, EC 2.5.1.29). Catalysed by geranylgeranyl diphosphate synthase, type I: KG103_10575.

## Reaction sequence 28
Step 1: L-Glutamate <=> L-Glutamyl 5-phosphate. ATP + L-Glutamate <=> ADP + L-Glutamyl 5-phosphate (R00239, EC 2.7.2.11). Catalysed by glutamate 5-kinase: KG103_11520.
Step 2: L-Glutamyl 5-phosphate <=> L-Glutamate 5-semialdehyde. L-Glutamate 5-semialdehyde + Orthophosphate + NADP+ <=> L-Glutamyl 5-phosphate + NADPH + H+ (R03313, EC 1.2.1.41). Catalysed by glutamate-5-semialdehyde dehydrogenase: KG103_11515.
Step 3: L-Glutamate 5-semialdehyde <=> (S)-1-Pyrroline-5-carboxylate. L-Glutamate 5-semialdehyde <=> (S)-1-Pyrroline-5-carboxylate + H2O (R03314). Non-enzymatic.
Step 4: (S)-1-Pyrroline-5-carboxylate <=> L-Proline. L-Proline + NADP+ <=> (S)-1-Pyrroline-5-carboxylate + NADPH + H+ (R01251, EC 1.5.1.2). Catalysed by pyrroline-5-carboxylate reductase: proC (KG103_13965).

## Reaction sequence 29
Step 1: D-Fructose 6-phosphate <=> D-Mannose 6-phosphate. D-Mannose 6-phosphate <=> D-Fructose 6-phosphate (R00772, EC 5.3.1.8). Catalysed by mannose-6-phosphate isomerase: manA (KG103_12025).
Step 2: D-Mannose 6-phosphate <=> D-Mannose 1-phosphate (R01818, EC 5.4.2.8). Catalysed by phosphomannomutase: KG103_05360.
Step 3: D-Mannose 1-phosphate <=> GDP-mannose. GTP + D-Mannose 1-phosphate <=> Diphosphate + GDP-mannose (R00885, EC 2.7.7.13). Catalysed by mannose-1-phosphate guanylyltransferase: KG103_05300.

## Reaction sequence 30
Step 1: L-Serine <=> O-Acetyl-L-serine. L-Serine + Acetyl-CoA <=> O-Acetyl-L-serine + CoA (R00586, EC 2.3.1.30). Catalysed by serine O-acetyltransferase: cysE (KG103_07045).
Step 2: O-Acetyl-L-serine + Hydrogen sulfide <=> L-Cysteine. O-Acetyl-L-serine + Hydrogen sulfide <=> L-Cysteine + Acetate (R00897, EC 2.5.1.47). Catalysed by cysteine synthase: cysK (KG103_07050).

## Reaction sequence 31
Step 1: Acetyl-CoA <=> Acetyl phosphate. Acetyl-CoA + Orthophosphate <=> CoA + Acetyl phosphate (R00230, EC 2.3.1.8). Catalysed by phosphate acetyltransferase: pta (KG103_12965).
Step 2: Acetyl phosphate <=> Acetate. ATP + Acetate <=> ADP + Acetyl phosphate (R00315, EC 2.7.2.1). Catalysed by acetate kinase: KG103_12970.

## Reaction sequence 32
Step 1: L-Proline <=> (S)-1-Pyrroline-5-carboxylate. L-Proline + Quinone <=> (S)-1-Pyrroline-5-carboxylate + Hydroquinone (R01253, EC 1.5.5.2). Catalysed by RHH-type transcriptional regulator, proline utilization regulon repressor / proline dehydrogenase / delta 1-pyrroline-5-carboxylate dehydrogenase: KG103_12345.
Step 2: (S)-1-Pyrroline-5-carboxylate <=> L-Glutamate 5-semialdehyde. L-Glutamate 5-semialdehyde <=> (S)-1-Pyrroline-5-carboxylate + H2O (R03314). Non-enzymatic.
Step 3: L-Glutamate 5-semialdehyde <=> L-Glutamate. L-Glutamate 5-semialdehyde + NADP+ + H2O <=> L-Glutamate + NADPH + H+ (R13148, EC 1.2.1.88). Catalysed by RHH-type transcriptional regulator, proline utilization regulon repressor / proline dehydrogenase / delta 1-pyrroline-5-carboxylate dehydrogenase: KG103_12345.

## Reaction sequence 33
Step 1: GDP-mannose <=> GDP-4-dehydro-6-deoxy-D-mannose. GDP-mannose <=> GDP-4-dehydro-6-deoxy-D-mannose + H2O (R00888, EC 4.2.1.47). Catalysed by GDPmannose 4,6-dehydratase: gmd (KG103_04660).
Step 2: GDP-4-dehydro-6-deoxy-D-mannose <=> GDP-L-fucose. GDP-L-fucose + NADP+ <=> GDP-4-dehydro-6-deoxy-D-mannose + NADPH + H+ (R05692, EC 1.1.1.271). Catalysed by GDP-L-fucose synthase: KG103_04655.

## Reaction sequence 34
Step 1: UDP-N-acetyl-alpha-D-glucosamine <=> UDP-N-acetyl-D-mannosamine (R00420, EC 5.1.3.14). Catalysed by UDP-N-acetylglucosamine 2-epimerase (non-hydrolysing): wecB (KG103_04010).
Step 2: UDP-N-acetyl-D-mannosamine <=> UDP-N-acetyl-D-mannosaminouronate. UDP-N-acetyl-D-mannosamine + 2 NAD+ + H2O <=> UDP-N-acetyl-D-mannosaminouronate + 2 NADH + 2 H+ (R03317, EC 1.1.1.336). Catalysed by UDP-N-acetyl-D-mannosaminuronic acid dehydrogenase: wecC (KG103_03975).

## Reaction sequence 35 (genes listed for only part of it)
Step 1: Palmitoyl-CoA <=> trans-Hexadec-2-enoyl-CoA. Palmitoyl-CoA + FAD <=> trans-Hexadec-2-enoyl-CoA + FADH2 (R01279, EC 1.3.3.6, 1.3.8.7). Catalysed by acyl-CoA oxidase: KG103_14975; acyl-CoA dehydrogenase: KG103_18375.
Step 2: trans-Hexadec-2-enoyl-CoA <=> (S)-3-Hydroxyhexadecanoyl-CoA. Reaction R04738. No gene is listed for this step.
Step 3: (S)-3-Hydroxyhexadecanoyl-CoA <=> 3-Oxopalmitoyl-CoA. Reaction R04737. No gene is listed for this step.
Step 4: 3-Oxopalmitoyl-CoA <=> Tetradecanoyl-CoA + Acetyl-CoA. Tetradecanoyl-CoA + Acetyl-CoA <=> CoA + 3-Oxopalmitoyl-CoA (R03991, EC 2.3.1.16). Catalysed by acetyl-CoA acyltransferase: KG103_08695.
Step 5: Tetradecanoyl-CoA <=> trans-Tetradec-2-enoyl-CoA. Tetradecanoyl-CoA + FAD <=> trans-Tetradec-2-enoyl-CoA + FADH2 (R03990, EC 1.3.3.6, 1.3.8.7). Catalysed by acyl-CoA oxidase: KG103_14975; acyl-CoA dehydrogenase: KG103_18375.
Step 6: trans-Tetradec-2-enoyl-CoA <=> (S)-3-Hydroxytetradecanoyl-CoA. Reaction R04740. No gene is listed for this step.
Step 7: (S)-3-Hydroxytetradecanoyl-CoA <=> 3-Oxotetradecanoyl-CoA. Reaction R04739. No gene is listed for this step.
Step 8: 3-Oxotetradecanoyl-CoA <=> Lauroyl-CoA + Acetyl-CoA. Lauroyl-CoA + Acetyl-CoA <=> CoA + 3-Oxotetradecanoyl-CoA (R03858, EC 2.3.1.16). Catalysed by acetyl-CoA acyltransferase: KG103_08695.
Step 9: Lauroyl-CoA <=> 2-trans-Dodecenoyl-CoA. Lauroyl-CoA + FAD <=> 2-trans-Dodecenoyl-CoA + FADH2 (R03857, EC 1.3.3.6, 1.3.8.7). Catalysed by acyl-CoA oxidase: KG103_14975; acyl-CoA dehydrogenase: KG103_18375.
Step 10: 2-trans-Dodecenoyl-CoA <=> (S)-3-Hydroxydodecanoyl-CoA. Reaction R04170. No gene is listed for this step.
Step 11: (S)-3-Hydroxydodecanoyl-CoA <=> 3-Oxododecanoyl-CoA. Reaction R04741. No gene is listed for this step.
Step 12: 3-Oxododecanoyl-CoA <=> Decanoyl-CoA + Acetyl-CoA. Decanoyl-CoA + Acetyl-CoA <=> CoA + 3-Oxododecanoyl-CoA (R04742, EC 2.3.1.16). Catalysed by acetyl-CoA acyltransferase: KG103_08695.
Step 13: Decanoyl-CoA <=> trans-Dec-2-enoyl-CoA. Decanoyl-CoA + FAD <=> trans-Dec-2-enoyl-CoA + FADH2 (R04754, EC 1.3.3.6, 1.3.8.7). Catalysed by acyl-CoA oxidase: KG103_14975; acyl-CoA dehydrogenase: KG103_18375.
Step 14: trans-Dec-2-enoyl-CoA <=> (S)-Hydroxydecanoyl-CoA. Reaction R04744. No gene is listed for this step.
Step 15: (S)-Hydroxydecanoyl-CoA <=> 3-Oxodecanoyl-CoA. Reaction R04743. No gene is listed for this step.
Step 16: 3-Oxodecanoyl-CoA <=> Octanoyl-CoA + Acetyl-CoA. Octanoyl-CoA + Acetyl-CoA <=> CoA + 3-Oxodecanoyl-CoA (R03778, EC 2.3.1.16). Catalysed by acetyl-CoA acyltransferase: KG103_08695.
Step 17: Octanoyl-CoA <=> trans-Oct-2-enoyl-CoA. Octanoyl-CoA + FAD <=> trans-Oct-2-enoyl-CoA + FADH2 (R03777, EC 1.3.3.6, 1.3.8.7). Catalysed by acyl-CoA oxidase: KG103_14975; acyl-CoA dehydrogenase: KG103_18375.
Step 18: trans-Oct-2-enoyl-CoA <=> (S)-3-Hydroxyoctanoyl-CoA. Reaction R04746. No gene is listed for this step.
Step 19: (S)-3-Hydroxyoctanoyl-CoA <=> 3-Oxooctanoyl-CoA. Reaction R04745. No gene is listed for this step.
Step 20: 3-Oxooctanoyl-CoA <=> Hexanoyl-CoA + Acetyl-CoA. Hexanoyl-CoA + Acetyl-CoA <=> CoA + 3-Oxooctanoyl-CoA (R04747, EC 2.3.1.16). Catalysed by acetyl-CoA acyltransferase: KG103_08695.
Step 21: Hexanoyl-CoA <=> trans-Hex-2-enoyl-CoA. Hexanoyl-CoA + FAD <=> trans-Hex-2-enoyl-CoA + FADH2 (R04751, EC 1.3.3.6, 1.3.8.7). Catalysed by acyl-CoA oxidase: KG103_14975; acyl-CoA dehydrogenase: KG103_18375.
Step 22: trans-Hex-2-enoyl-CoA <=> (S)-Hydroxyhexanoyl-CoA. Reaction R04749. No gene is listed for this step.
Step 23: (S)-Hydroxyhexanoyl-CoA <=> 3-Oxohexanoyl-CoA. Reaction R04748. No gene is listed for this step.
Step 24: 3-Oxohexanoyl-CoA <=> Butanoyl-CoA + Acetyl-CoA. Acetyl-CoA + Butanoyl-CoA <=> CoA + 3-Oxohexanoyl-CoA (R01177, EC 2.3.1.16, 2.3.1.9). Catalysed by acetyl-CoA C-acetyltransferase: KG103_14985, KG103_18350; acetyl-CoA acyltransferase: KG103_08695.
Step 25: Butanoyl-CoA <=> Crotonoyl-CoA. Butanoyl-CoA + FAD <=> FADH2 + Crotonoyl-CoA (R01175, EC 1.3.3.6, 1.3.8.7). Catalysed by acyl-CoA oxidase: KG103_14975; acyl-CoA dehydrogenase: KG103_18375.
Step 26: Crotonoyl-CoA <=> (S)-3-Hydroxybutanoyl-CoA. Reaction R03026. No gene is listed for this step.
Step 27: (S)-3-Hydroxybutanoyl-CoA <=> Acetoacetyl-CoA. Reaction R01975. No gene is listed for this step.
Step 28: Acetoacetyl-CoA <=> Acetyl-CoA. 2 Acetyl-CoA <=> CoA + Acetoacetyl-CoA (R00238, EC 2.3.1.16, 2.3.1.9). Catalysed by acetyl-CoA C-acetyltransferase: KG103_14985, KG103_18350; acetyl-CoA acyltransferase: KG103_08695.

## Reaction sequence 36 (genes listed for only part of it)
Step 1: beta-D-Glucose 6-phosphate <=> D-Glucono-1,5-lactone 6-phosphate. beta-D-Glucose 6-phosphate + NADP+ <=> D-Glucono-1,5-lactone 6-phosphate + NADPH + H+ (R02736, EC 1.1.1.363, 1.1.1.49). Catalysed by glucose-6-phosphate 1-dehydrogenase: KG103_09830. Alternatively: beta-D-Glucose 6-phosphate + NAD+ <=> D-Glucono-1,5-lactone 6-phosphate + NADH + H+ (R10907, EC 1.1.1.363). Catalysed by glucose-6-phosphate 1-dehydrogenase: KG103_09830.
Step 2: D-Glucono-1,5-lactone 6-phosphate <=> 6-Phospho-D-gluconate. Reaction R02035. No gene is listed for this step.
Step 3: 6-Phospho-D-gluconate <=> D-Ribulose 5-phosphate. 6-Phospho-D-gluconate + NADP+ <=> D-Ribulose 5-phosphate + CO2 + NADPH + H+ (R01528, EC 1.1.1.44). Catalysed by 6-phosphogluconate dehydrogenase: gnd (KG103_00015), gndA (KG103_08715). Alternatively: 6-Phospho-D-gluconate + NAD+ <=> D-Ribulose 5-phosphate + CO2 + NADH + H+ (R10221, EC 1.1.1.343). Catalysed by 6-phosphogluconate dehydrogenase: gnd, gndA.
Step 4: D-Ribulose 5-phosphate <=> D-Xylulose 5-phosphate. Reaction R01529 (rpe), as in step 4 of reaction sequence 16.
Step 5: From the product of step 3: D-Ribulose 5-phosphate <=> D-Ribose 5-phosphate. Reaction R01056 (KG103_00870, KG103_06945), as in step 5 of reaction sequence 16.
Step 6: D-Ribose 5-phosphate + D-Xylulose 5-phosphate <=> Sedoheptulose 7-phosphate + D-Glyceraldehyde 3-phosphate. Reaction R01641 (KG103_09820), as in step 3 of reaction sequence 16.
Step 7: Sedoheptulose 7-phosphate + D-Glyceraldehyde 3-phosphate <=> D-Erythrose 4-phosphate + D-Fructose 6-phosphate. Reaction R08575 (tal), as in step 2 of reaction sequence 16.
Step 8: D-Erythrose 4-phosphate + D-Xylulose 5-phosphate <=> D-Fructose 6-phosphate + D-Glyceraldehyde 3-phosphate. Reaction R01067 (KG103_09820), as in step 1 of reaction sequence 16.
Step 9: D-Fructose 6-phosphate <=> alpha-D-Glucose 6-phosphate. Reaction R13199 (pgi), as in step 2 of reaction sequence 3.
Step 10: alpha-D-Glucose 6-phosphate <=> beta-D-Glucose 6-phosphate (R02739, EC 5.3.1.9). Catalysed by glucose-6-phosphate isomerase: pgi.

## Reaction sequence 37 (genes listed for only part of it)
Step 1: Acetyl-CoA <=> Pyruvate. Reaction R01196 or R10866. No gene is listed for this step.
Step 2: Pyruvate <=> Phosphoenolpyruvate. ATP + Pyruvate + H2O <=> AMP + Phosphoenolpyruvate + Orthophosphate (R00199, EC 2.7.9.2). Catalysed by pyruvate, water dikinase: KG103_01490. Alternatively: ATP + Pyruvate + Orthophosphate <=> AMP + Phosphoenolpyruvate + Diphosphate (R00206, EC 2.7.9.1). Catalysed by pyruvate, orthophosphate dikinase: ppdK (KG103_11275).
Step 3: Phosphoenolpyruvate <=> Oxaloacetate. Orthophosphate + Oxaloacetate <=> H2O + Phosphoenolpyruvate + CO2 (R00345, EC 4.1.1.31). Catalysed by phosphoenolpyruvate carboxylase: KG103_11460.
Step 4: Oxaloacetate <=> (S)-Malate. Reaction R00342 (KG103_12715), as in step 10 of reaction sequence 1.
Step 5: (S)-Malate <=> Fumarate. Reaction R01082 (KG103_05045), as in step 9 of reaction sequence 1.
Step 6: Fumarate <=> Succinate. Reaction R02164 (KG103_05285, KG103_09725, KG103_15340, KG103_05280, KG103_09720, sdhC, KG103_09730, KG103_05290), as in step 8 of reaction sequence 1.
Step 7: Succinate <=> Succinyl-CoA. Reaction R00405 (sucD, sucC), as in step 7 of reaction sequence 1.
Step 8: Succinyl-CoA <=> 2-Oxoglutarate. Reaction R01197. No gene is listed for this step.
Step 9: 2-Oxoglutarate <=> Isocitrate. Reaction R00267 (KG103_12720), as in step 3 of reaction sequence 1.
Step 10: Isocitrate <=> cis-Aconitate. Reaction R01900 (acnA), as in step 2 of reaction sequence 1.
Step 11: cis-Aconitate <=> Citrate. Reaction R01325 (acnA), as in step 2 of reaction sequence 1.
Step 12: Citrate <=> (3S)-Citryl-CoA. Reaction R01322. No gene is listed for this step.
Step 13: (3S)-Citryl-CoA <=> Oxaloacetate + Acetyl-CoA. Reaction R00354. No gene is listed for this step.

## Reaction sequence 38 (genes listed for only part of it)
Step 1: GTP <=> Formamidopyrimidine nucleoside triphosphate. GTP + H2O <=> Formamidopyrimidine nucleoside triphosphate (R00428, EC 3.5.4.16). Catalysed by GTP cyclohydrolase IA: folE (KG103_03255).
Step 2: Formamidopyrimidine nucleoside triphosphate <=> 2,5-Diaminopyrimidine nucleoside triphosphate. Formamidopyrimidine nucleoside triphosphate + H2O <=> 2,5-Diaminopyrimidine nucleoside triphosphate + Formate (R05046, EC 3.5.4.16). Catalysed by GTP cyclohydrolase IA: folE.
Step 3: 2,5-Diaminopyrimidine nucleoside triphosphate <=> 2,5-Diamino-6-(5'-triphosphoryl-3',4'-trihydroxy-2'-oxopentyl)-amino-4-oxopyrimidine (R05048, EC 3.5.4.16). Catalysed by GTP cyclohydrolase IA: folE.
Step 4: 2,5-Diamino-6-(5'-triphosphoryl-3',4'-trihydroxy-2'-oxopentyl)-amino-4-oxopyrimidine <=> 7,8-Dihydroneopterin 3'-triphosphate. 7,8-Dihydroneopterin 3'-triphosphate + H2O <=> 2,5-Diamino-6-(5'-triphosphoryl-3',4'-trihydroxy-2'-oxopentyl)-amino-4-oxopyrimidine (R04639, EC 3.5.4.16). Catalysed by GTP cyclohydrolase IA: folE.
Step 5: 7,8-Dihydroneopterin 3'-triphosphate <=> Dihydroneopterin phosphate. Reaction R04638. No gene is listed for this step.
Step 6: Dihydroneopterin phosphate <=> 7,8-Dihydroneopterin. Reaction R04621. No gene is listed for this step.
Step 7: 7,8-Dihydroneopterin <=> 6-(Hydroxymethyl)-7,8-dihydropterin. Reaction R03504. No gene is listed for this step.
Step 8: 6-(Hydroxymethyl)-7,8-dihydropterin <=> 6-Hydroxymethyl-7,8-dihydropterin diphosphate. Reaction R03503. No gene is listed for this step.
Step 9: From the product of step 7: 6-(Hydroxymethyl)-7,8-dihydropterin <=> Dihydropteroate. 6-(Hydroxymethyl)-7,8-dihydropterin + 4-Aminobenzoate <=> Dihydropteroate + H2O (R03066, EC 2.5.1.15). Catalysed by dihydropteroate synthase: folP (KG103_03260), folP (KG103_05215).
Step 10: From the product of step 8: 6-Hydroxymethyl-7,8-dihydropterin diphosphate <=> Dihydropteroate. 6-Hydroxymethyl-7,8-dihydropterin diphosphate + 4-Aminobenzoate <=> Diphosphate + Dihydropteroate (R03067, EC 2.5.1.15). Catalysed by dihydropteroate synthase: folP.
Step 11: Dihydropteroate <=> Dihydrofolate. ATP + Dihydropteroate + L-Glutamate <=> ADP + Orthophosphate + Dihydrofolate (R02237, EC 6.3.2.12, 6.3.2.17). Catalysed by dihydrofolate synthase / folylpolyglutamate synthase: KG103_07345.
Step 12: Dihydrofolate <=> Tetrahydrofolate. Tetrahydrofolate + NAD+ <=> Dihydrofolate + NADH + H+ (R00936, EC 1.5.1.3). Catalysed by dihydrofolate reductase: KG103_07695. Alternatively: Tetrahydrofolate + NADP+ <=> Dihydrofolate + NADPH + H+ (R00939, EC 1.5.1.3). Catalysed by dihydrofolate reductase: KG103_07695.

## Reaction sequence 39 (genes listed for only part of it)
Step 1: 5-Phospho-alpha-D-ribose 1-diphosphate <=> 1-(5-Phospho-D-ribosyl)-ATP. 1-(5-Phospho-D-ribosyl)-ATP + Diphosphate <=> ATP + 5-Phospho-alpha-D-ribose 1-diphosphate (R01071, EC 2.4.2.17). Catalysed by ATP phosphoribosyltransferase: KG103_09465.
Step 2: 1-(5-Phospho-D-ribosyl)-ATP <=> Phosphoribosyl-AMP. 1-(5-Phospho-D-ribosyl)-ATP + H2O <=> Phosphoribosyl-AMP + Diphosphate (R04035, EC 3.6.1.31). Catalysed by phosphoribosyl-ATP pyrophosphohydrolase: KG103_09460.
Step 3: Phosphoribosyl-AMP <=> 5-(5-Phospho-D-ribosylaminoformimino)-1-(5-phosphoribosyl)-imidazole-4-carboxamide. Reaction R04037. No gene is listed for this step.
Step 4: 5-(5-Phospho-D-ribosylaminoformimino)-1-(5-phosphoribosyl)-imidazole-4-carboxamide <=> N-(5'-Phospho-D-1'-ribulosylformimino)-5-amino-1-(5''-phospho-D-ribosyl)-4-imidazolecarboxamide (R04640, EC 5.3.1.16). Catalysed by phosphoribosyl isomerase A: priA (KG103_08125).
Step 5: N-(5'-Phospho-D-1'-ribulosylformimino)-5-amino-1-(5''-phospho-D-ribosyl)-4-imidazolecarboxamide <=> D-erythro-1-(Imidazol-4-yl)glycerol 3-phosphate. N-(5'-Phospho-D-1'-ribulosylformimino)-5-amino-1-(5''-phospho-D-ribosyl)-4-imidazolecarboxamide + L-Glutamine <=> D-erythro-1-(Imidazol-4-yl)glycerol 3-phosphate + 1-(5'-Phosphoribosyl)-5-amino-4-imidazolecarboxamide + L-Glutamate (R04558, EC 4.3.2.10). Catalysed by imidazole glycerol-phosphate synthase subunit HisF: hisF (KG103_10175); imidazole glycerol-phosphate synthase subunit HisH: hisH (KG103_08120).
Step 6: D-erythro-1-(Imidazol-4-yl)glycerol 3-phosphate <=> 3-(Imidazol-4-yl)-2-oxopropyl phosphate. D-erythro-1-(Imidazol-4-yl)glycerol 3-phosphate <=> 3-(Imidazol-4-yl)-2-oxopropyl phosphate + H2O (R03457, EC 4.2.1.19). Catalysed by imidazoleglycerol-phosphate dehydratase: hisB (KG103_08110).
Step 7: 3-(Imidazol-4-yl)-2-oxopropyl phosphate <=> L-Histidinol phosphate. L-Histidinol phosphate + 2-Oxoglutarate <=> 3-(Imidazol-4-yl)-2-oxopropyl phosphate + L-Glutamate (R03243, EC 2.6.1.9). Catalysed by histidinol-phosphate aminotransferase: KG103_08105, hisC (KG103_17570).
Step 8: L-Histidinol phosphate <=> L-Histidinol. L-Histidinol phosphate + H2O <=> L-Histidinol + Orthophosphate (R03013, EC 3.1.3.15). Catalysed by histidinol-phosphatase: hisN (KG103_06220).
Step 9: L-Histidinol <=> L-Histidinal. L-Histidinol + NAD+ <=> L-Histidinal + NADH + H+ (R03012, EC 1.1.1.23). Catalysed by histidinol dehydrogenase: hisD (KG103_08095).
Step 10: L-Histidinal <=> L-Histidine. L-Histidinal + H2O + NAD+ <=> L-Histidine + NADH + H+ (R01163, EC 1.1.1.23). Catalysed by histidinol dehydrogenase: hisD.

## Reaction sequence 40 (genes listed for only part of it)
Step 1: 5-Phospho-alpha-D-ribose 1-diphosphate + L-Glutamine <=> 5-Phosphoribosylamine. 5-Phosphoribosylamine + Diphosphate + L-Glutamate <=> L-Glutamine + 5-Phospho-alpha-D-ribose 1-diphosphate + H2O (R01072, EC 2.4.2.14). Catalysed by amidophosphoribosyltransferase: KG103_14840.
Step 2: 5-Phosphoribosylamine <=> 5'-Phosphoribosylglycinamide. Reaction R04144. No gene is listed for this step.
Step 3: 5'-Phosphoribosylglycinamide <=> 5'-Phosphoribosyl-N-formylglycinamide. 10-Formyltetrahydrofolate + 5'-Phosphoribosylglycinamide <=> Tetrahydrofolate + 5'-Phosphoribosyl-N-formylglycinamide (R04325, EC 2.1.2.2). Catalysed by phosphoribosylglycinamide formyltransferase 1: KG103_12745.
Step 4: 5'-Phosphoribosyl-N-formylglycinamide <=> 2-(Formamido)-N1-(5'-phosphoribosyl)acetamidine. ATP + 5'-Phosphoribosyl-N-formylglycinamide + L-Glutamine + H2O <=> ADP + Orthophosphate + 2-(Formamido)-N1-(5'-phosphoribosyl)acetamidine + L-Glutamate (R04463, EC 6.3.5.3). Catalysed by phosphoribosylformylglycinamidine synthase subunit PurS: purS (KG103_15075); phosphoribosylformylglycinamidine synthase subunit PurQ / glutaminase: purQ (KG103_15070); phosphoribosylformylglycinamidine synthase subunit PurL: purL (KG103_14910).
Step 5: 2-(Formamido)-N1-(5'-phosphoribosyl)acetamidine <=> Aminoimidazole ribotide. ATP + 2-(Formamido)-N1-(5'-phosphoribosyl)acetamidine <=> ADP + Orthophosphate + Aminoimidazole ribotide (R04208, EC 6.3.3.1). Catalysed by phosphoribosylformylglycinamidine cyclo-ligase: KG103_14835.
Step 6: Aminoimidazole ribotide <=> 5-Carboxyamino-1-(5-phospho-D-ribosyl)imidazole. ATP + Aminoimidazole ribotide + HCO3- <=> ADP + Orthophosphate + 5-Carboxyamino-1-(5-phospho-D-ribosyl)imidazole (R07404, EC 6.3.4.18). Catalysed by 5-(carboxyamino)imidazole ribonucleotide synthase: KG103_12020.
Step 7: 5-Carboxyamino-1-(5-phospho-D-ribosyl)imidazole <=> 1-(5-Phospho-D-ribosyl)-5-amino-4-imidazolecarboxylate (R07405, EC 5.4.99.18). Catalysed by 5-(carboxyamino)imidazole ribonucleotide mutase: purE (KG103_12015).
Step 8: 1-(5-Phospho-D-ribosyl)-5-amino-4-imidazolecarboxylate <=> 1-(5'-Phosphoribosyl)-5-amino-4-(N-succinocarboxamide)-imidazole. Reaction R04591. No gene is listed for this step.
Step 9: 1-(5'-Phosphoribosyl)-5-amino-4-(N-succinocarboxamide)-imidazole <=> 1-(5'-Phosphoribosyl)-5-amino-4-imidazolecarboxamide. 1-(5'-Phosphoribosyl)-5-amino-4-(N-succinocarboxamide)-imidazole <=> Fumarate + 1-(5'-Phosphoribosyl)-5-amino-4-imidazolecarboxamide (R04559, EC 4.3.2.2). Catalysed by adenylosuccinate lyase: purB.
Step 10: 1-(5'-Phosphoribosyl)-5-amino-4-imidazolecarboxamide <=> 1-(5'-Phosphoribosyl)-5-formamido-4-imidazolecarboxamide. 10-Formyltetrahydrofolate + 1-(5'-Phosphoribosyl)-5-amino-4-imidazolecarboxamide <=> Tetrahydrofolate + 1-(5'-Phosphoribosyl)-5-formamido-4-imidazolecarboxamide (R04560, EC 2.1.2.3). Catalysed by phosphoribosylaminoimidazolecarboxamide formyltransferase / IMP cyclohydrolase: purH (KG103_12740).
Step 11: 1-(5'-Phosphoribosyl)-5-formamido-4-imidazolecarboxamide <=> IMP. IMP + H2O <=> 1-(5'-Phosphoribosyl)-5-formamido-4-imidazolecarboxamide (R01127, EC 3.5.4.10). Catalysed by phosphoribosylaminoimidazolecarboxamide formyltransferase / IMP cyclohydrolase: purH.

## Reaction sequence 41 (genes listed for only part of it)
Step 1: GTP <=> 2,5-Diamino-6-(5-phospho-D-ribosylamino)pyrimidin-4(3H)-one. GTP + 4 H2O <=> Formate + 2,5-Diamino-6-(5-phospho-D-ribosylamino)pyrimidin-4(3H)-one + 2 Orthophosphate (R00425, EC 3.5.4.25). Catalysed by 3,4-dihydroxy 2-butanone 4-phosphate synthase / GTP cyclohydrolase II: ribB (KG103_09450).
Step 2: 2,5-Diamino-6-(5-phospho-D-ribosylamino)pyrimidin-4(3H)-one <=> 5-Amino-6-(5'-phosphoribosylamino)uracil. 2,5-Diamino-6-(5-phospho-D-ribosylamino)pyrimidin-4(3H)-one + H2O <=> 5-Amino-6-(5'-phosphoribosylamino)uracil + Ammonia (R03459, EC 3.5.4.26). Catalysed by diaminohydroxyphosphoribosylaminopyrimidine deaminase / 5-amino-6-(5-phosphoribosylamino)uracil reductase: ribD (KG103_09440).
Step 3: 5-Amino-6-(5'-phosphoribosylamino)uracil <=> 5-Amino-6-(5'-phospho-D-ribitylamino)uracil. 5-Amino-6-(5'-phospho-D-ribitylamino)uracil + NADP+ <=> 5-Amino-6-(5'-phosphoribosylamino)uracil + NADPH + H+ (R03458, EC 1.1.1.193). Catalysed by diaminohydroxyphosphoribosylaminopyrimidine deaminase / 5-amino-6-(5-phosphoribosylamino)uracil reductase: ribD.
Step 4: 5-Amino-6-(5'-phospho-D-ribitylamino)uracil <=> 5-Amino-6-(1-D-ribitylamino)uracil. Reaction R07280. No gene is listed for this step.
Step 5: New starting compound: D-Ribulose 5-phosphate <=> L-3,4-Dihydroxybutan-2-one 4-phosphate. D-Ribulose 5-phosphate <=> L-3,4-Dihydroxybutan-2-one 4-phosphate + Formate (R07281, EC 4.1.99.12). Catalysed by 3,4-dihydroxy 2-butanone 4-phosphate synthase / GTP cyclohydrolase II: ribB.
Step 6: 5-Amino-6-(1-D-ribitylamino)uracil + L-3,4-Dihydroxybutan-2-one 4-phosphate <=> 6,7-Dimethyl-8-(D-ribityl)lumazine. 5-Amino-6-(1-D-ribitylamino)uracil + L-3,4-Dihydroxybutan-2-one 4-phosphate <=> 6,7-Dimethyl-8-(D-ribityl)lumazine + 2 H2O + Orthophosphate (R04457, EC 2.5.1.78). Catalysed by 6,7-dimethyl-8-ribityllumazine synthase: KG103_09455.
Step 7: 6,7-Dimethyl-8-(D-ribityl)lumazine <=> Riboflavin. 2 6,7-Dimethyl-8-(D-ribityl)lumazine <=> Riboflavin + 5-Amino-6-(1-D-ribitylamino)uracil (R00066, EC 2.5.1.9). Catalysed by riboflavin synthase: KG103_09445.
Step 8: Riboflavin <=> FMN. ATP + Riboflavin <=> ADP + FMN (R00549, EC 2.7.1.26). Catalysed by riboflavin kinase / FMN adenylyltransferase: KG103_07635.
Step 9: FMN <=> FAD. ATP + FMN <=> Diphosphate + FAD (R00161, EC 2.7.7.2). Catalysed by riboflavin kinase / FMN adenylyltransferase: KG103_07635.

## Reaction sequence 42
Step 1: Oxaloacetate <=> Phosphoenolpyruvate. GTP + Oxaloacetate <=> GDP + Phosphoenolpyruvate + CO2 (R00431, EC 4.1.1.32). Catalysed by phosphoenolpyruvate carboxykinase (GTP): KG103_00220. Alternatively: ITP + Oxaloacetate <=> IDP + Phosphoenolpyruvate + CO2 (R00726, EC 4.1.1.32). Catalysed by phosphoenolpyruvate carboxykinase (GTP): KG103_00220.
Step 2: Phosphoenolpyruvate <=> 2-Phospho-D-glycerate. Reaction R00658 (eno), as in step 9 of reaction sequence 3.
Step 3: 2-Phospho-D-glycerate <=> 3-Phospho-D-glycerate. Reaction R01518 (KG103_03365), as in step 8 of reaction sequence 3.
Step 4: 3-Phospho-D-glycerate <=> 3-Phospho-D-glyceroyl phosphate. Reaction R01512 (KG103_09860), as in step 7 of reaction sequence 3.

This pathway is Metabolic pathways - Cellulomonas wangleii.
KEGG pathway cwan01100
